EXTRACELLULAR EXCHANGE in an organism or community that the file does not name
Subsystem of reduced_model_S22 (LewisLabUCSD/iCHO3K), a genome-scale metabolic model of an organism or community that the file does not name. It holds 201 reactions.

Boundary reactions, extracellular space, both ways: cholesteryl docosahexanoate, cholesterol-ester (22:6, delta 4,7,10,13,16,19); 1-alpha,25-dihydroxyvitamin d3; 3,4-dihydroxyphenylethanol; 7-ketolithocholate; 2-methoxyestrone; 2-methoxyestradiol-17beta; 11-Dehydro-thromboxane B2; 5alpha-androstane-3alpha,17beta-diol; 7,8-dihydrobiopterin; 5,15-dihete; 5-s-cysteinylglycine dopa; glutarate; ldl (low-density lipoprotein); ldl-remnant (low-density lipoprotein); homovanillate; n,n-diethylglycine; n-acetylneuraminate; n-acetylneuraminosyl-d-galactosyl-n-acetyl-d-galactosaminyl-(n-acetylneuraminosyl)-d-galactosyl-d-glucosylceramide dianion; gd2; gm1b; keto-phenylpyruvate; 5beta-cholestane-3alpha,7alpha,26-triol; lidocaine; 2,6-dimethylaniline; 10-formyltetrahydrofolate; 10-formyltetrahydrofolate-[glu](7); 1 methylnicotinamide c7h9n2o; 2 hydroxybutyrate c4h7o3; 2-hydroxyphenylacetate; 3,4-dihydroxyphenylethyleneglycol; 3,4-dihydroxy-l-phenylalanine; L-Dopa; 3',5'-cyclic gmp; 3-methylimidazoleacetic acid; 4-aminobutanoate; 4-aminobutanal; 4hdebrisoquine c; 4-hydroxyphenylacetate; trans 4 hydroxy l proline c5h9no3; 4-methylpentanal; 5-formyltetrahydrofolate; 5-methyltetrahydrofolate; heptaglutamyl folate (dhf); heptaglutamyl folate (thf); Acetone; n-acetyl-d-glucosamine; 1-alkyl 2-lysoglycerol 3-phosphocholine; beta-alanine; d-alanyl-d-alanine; aldstrn c; anthranilate; antipyrene c; aquacob(iii)alamin; l-arabinose; l-argininium(1+); d-aspartate(1-); (r)-3-hydroxybutanoate; bilirubin beta-diglucuronide; beta-tocopherol; (5z,9e,14z)-(8xi,11r,12s)-11,12-epoxy-8-hydroxyicosa-5,9,14-trienoate; camp c10h11n5o6p; alloxan; alpha-Cehc; gama-carboxyethyl-hydroxychroman; spermine dialdehyde; spermidine dialdehyde; hypothiocyanite; hypochlorous acid; alpha-cehc-glucuronide; gama-cehc-glucuronide; chloride; cmp c9h12n3o8p; carbon monoxide; coumarin; 2h-1-benzopyran-2-one; coproporphyrinogen i; creatine cytosol; cervonic acid, c22:6 n-3; cytosine; chondroitin sulfate e (galnac4,6dis-glca) proteoglycan; hydrogen cyanide; deoxycytidine; debrisoquine c; dgmp c10h12n5o7p; deoxyguanosine; dgtp c10h12n5o13p3; dihydroxyacetone; dihydroxyacetone phosphate; 7,8-dihydrofolate; dmantipyrine c; 2,6 dimethylheptanoyl carnitine; deoxyuridine; 17beta-estradiol 3-glucosiduronic acid; ethanol; fmn c17h19n4o9p; (gal)4 (glc)1 (glcnac)3 (lfuc)3 (cer)1 (13 - 14); gal-glcnac-gal globoside; (gal)4 (glc)1 (glcnac)2 (lfuc)1 (cer)1 (14); galactitol; d-glucosamine; d-glucuronate; glycine betaine; (s)-glycerate; glycylglycine c4h8n2o3; glycylleucine; glycylproline; glycylsarcosine; oxidized glutathione; gtp c10h12n5o14p3; guanine; hyaluronan; apoa1; chitobiose; 3-keto-beta-d-galactose; lactose-6p; galactosylglycerol; 3-ketolactose; uroporphyrinogen i(8-); gm4-pool; gm2-pool; gm1-pool; prostaglandin a2; prostaglandin e3; umbelliferone; 7-hydroxy-2h-1-benzopyran-2-one; l-histidine; hypoxanthine; iodide; l-iduronate; idp c10h11n4o11p2; l-isoleucine; imp c10h11n4o8p; indole 3 acetate c10h8no2; keratan sulfate i; (r)-lactate; l-cystine; leukotriene b4(1-); leukotriene c4 er; leucylleucine; Linoleic Acid; l-lysinium(1+); maltopentaose; d-mannose; l-methionine; n-acetyl-beta-d-glucosaminyl-1,2-alpha-d-mannosyl-1,3-(n-acetyl-beta-d-glucosaminyl-1,2-alpha-d-mannosyl-1,6)-(n-acetyl-beta-d-glucosaminyl-1,4)-beta-d-mannosyl-1,4-n-acetyl-beta-d-glucosaminyl-r; nicotinamide; o2; 9-o-acetylated gd3; 9-o-acetylated gt3; hydroxide ion ho; oxalate; peptidyl-l-lysine; phenylacetylglycine.

Boundary reactions, extracellular space, both ways: phytanic acid; l-prolinylglycine; prostaglandin-b1; 5-phospho-alpha-d-ribose 1-diphosphate; ubiquinol-10; all-trans-retinol; retinoate; d-ribose; riboflavin c17h20n4o6; de-fuc form of pa6; (s)-3-sulfonatolactate(2-); spermidine; spermine c10h30n4; triglyceride; d-tagatose; thiamin monophosphate; thiamin triphosphate c12h16n4o10p3s; l-threonine; thymine c5h6n2o2; l-thyroxine; triiodothyronine; l-tryptophan; ump c9h11n2o9p; uracil; urate c5h4n4o3; urea ch4n2o; Uridine 5'-triphosphate; l-valine; calciol; (+)-vitamin d3; cholesterol ester; cholate c; 1-timnodnoyl-cholesterol, cholesterol-ester (20:5, delta 5,8,11,14,17); 1-gamma-linolenoyl-cholesterol, cholesterol-ester (18:3, delta 6, 9, 12); n(1)-acetylspermidine; 5-s-glutathionyl-dopamine; (+-)-5-hydroxy-6e,8z,11z,14z,17z-eicosapentaenoic acid; 18r-hydroxy-5z,8z,11z,14z,16e-eicosapentaenoic acid; n-acetyl-d-galactosamine; hdl (high-density lipoprotein); hdl-remnant (high-density lipoprotein); 7z,10z-hexadecadienoic acid; 3-hydroxy butyryl carnitine; 3-hydroxydodecanoylcarnitine; 3-hydroxydecanoylcarnitine; 3-hydroxyhexadecanoylcarnitine; 3-hydroxy-tetradecanoyl carnitine; tiglyl carnitine; (e)-2-methylbut-2-enoyl carnitin; isovaleryl carnitine; (z,z,z)-7,10,13-hexadecatrienoic acid; trans-delta-2-heptadecanoic acid; trans,cis,cis-2,11,14-eicosatrienoic acid.